# Cardiolipin Biosynthesis CL(15:0/i-17:0/i-21:0/25:0) (SMP0301333)

Organism: Mus musculus
Category: Metabolite Pathway / Metabolic

## Summary
Cardiolipin (CL) is an important component of the inner mitochondrial membrane where it constitutes about 20% of the total lipid composition. It is essential for the optimal function of numerous enzymes that are involved in mitochondrial energy metabolism (Wikipedia). Cardiolipin biosynthesis occurs mainly in the mitochondria, but there also exists an alternative synthesis route for CDP-diacylglycerol that takes place in the endoplasmic reticulum. This second route may supplement this pathway. All membrane-localized enzymes are coloured dark green in the image. First, dihydroxyacetone phosphate (or glycerone phosphate) from glycolysis is used by the cytosolic enzyme glycerol-3-phosphate dehydrogenase [NAD(+)] to synthesize sn-glycerol 3-phosphate. Second, the mitochondrial outer membrane enzyme glycerol-3-phosphate acyltransferase esterifies an acyl-group to the sn-1 position of sn-glycerol 3-phosphate to form 1-acyl-sn-glycerol 3-phosphate (lysophosphatidic acid or LPA). Third, the enzyme 1-acyl-sn-glycerol-3-phosphate acyltransferase converts LPA into phosphatidic acid (PA or 1,2-diacyl-sn-glycerol 3-phosphate) by esterifying an acyl-group to the sn-2 position of the glycerol backbone. PA is then transferred to the inner mitochondrial membrane to continue cardiolipin synthesis. Fourth, magnesium-dependent phosphatidate cytidylyltransferase catalyzes the conversion of PA into CDP-diacylglycerol. Fifth, CDP-diacylglycerol--glycerol-3-phosphate 3-phosphatidyltransferase synthesizes phosphatidylglycerophosphate (PGP). Sixth, phosphatidylglycerophosphatase and protein-tyrosine phosphatase dephosphorylates PGP to form phosphatidylglycerol (PG). Last, cardiolipin synthase catalyzes the synthesis of cardiolipin by transferring a phosphatidyl group from a second CDP-diacylglycerol to PG. It requires a divalent metal cation cofactor.

## Reactions among these elements
1. Dihydroxyacetone phosphate + NADH => Glycerol 3-phosphate + NAD; catalysed by Glycerol-3-phosphate dehydrogenase [NAD(+)], cytoplasmic (Gpd1)
2. CDP-DG(15:0/15:0) + Glycerol 3-phosphate => PGP(15:0/15:0) + Cytidine monophosphate; catalysed by CDP-diacylglycerol--glycerol-3-phosphate 3-phosphatidyltransferase, mitochondrial

## Proteins
Glycerol-3-phosphate dehydrogenase [NAD(+)], cytoplasmic (Gpd1, P13707); Glycerol-3-phosphate dehydrogenase [NAD(+)], cytoplasmic (Gpd1, Q5DTS5); 1-Acyl-sn-glycerol-3-phosphate acyltransferase epsilon (Agpat5, Q9D1E8); 1-acyl-sn-glycerol-3-phosphate acyltransferase epsilon (Agpat5, Q8CGN6); Phosphatidate cytidylyltransferase 2 (Cds2, Q99L43); Phosphatidate cytidylyltransferase 2 (Cds2, Q6NSU1); CDP-diacylglycerol--glycerol-3-phosphate 3-phosphatidyltransferase, mitochondrial (Pgs1, Q8BHF7); CDP-diacylglycerol--glycerol-3-phosphate 3-phosphatidyltransferase, mitochondrial (Pgs1, Q8R4R7); Phosphatidylglycerophosphatase and protein-tyrosine phosphatase 1 (Ptpmt1, Q66GT5); Phosphatidylglycerophosphatase and protein-tyrosine phosphatase 1 (Ptpmt1, Q9D622); Glycerol-3-phosphate acyltransferase; Cardiolipin synthase

## Genes in the diagram
Gpam, Crls1

## Metabolites
CDP-DG(15:0/15:0); Coenzyme A; Cytidine monophosphate; Cytidine triphosphate; Dihydroxyacetone phosphate; Glycerol 3-phosphate; Hydrogen Ion; LysoPA(15:0/0:0); NAD; NADH; Oleoyl-CoA; PA(15:0/15:0); PG(16:0/16:0); PGP(15:0/15:0); Phosphate; Pyrophosphate; Tetradecanoyl-CoA ; Water

## References
PMID 3027100, PMID 3755721, PMID 3015943, PMID 1721057, PMID 16682971, PMID 16141072